One subsystem of Treponema_bryantii_NK4A124_[TrebryNK4A124_FD]-draft (thh32/MiMiC2), a genome-scale metabolic model of Treponema bryantii NK4A124: 10 reactions and 7 genes.

reaction | equation | compartment | EC | gene rule | PMID
5,10-methylenetetrahydrofolate:NADP+ oxidoreductase | NADP + 5-10-Methylenetetrahydrofolate <=> NADPH + 5-10-Methenyltetrahydrofolate | cytosol | 1.5.1.5 | scaffold00005_131162_132019 | -
5,10-Methenyltetrahydrofolate 5-hydrolase(decyclizing) | H2O + 5-10-Methenyltetrahydrofolate <=> H+ + 10-Formyltetrahydrofolate | cytosol | 3.5.4.9 | scaffold00005_131162_132019 | -
5-methyltetrahydrofolate:NADP+ oxidoreductase | H+ + NADPH + 5-10-Methylenetetrahydrofolate => NADP + 5-Methyltetrahydrofolate | cytosol | 1.5.1.20, 1.1.1.171 | scaffold00010_132674_131808 or scaffold00012_91614_92441 | -
5-Methyltetrahydrofolate:L-homocysteine S-methyltransferase | Homocysteine + 5-Methyltetrahydrofolate => L-Methionine + Tetrahydrofolate | cytosol | 2.1.1.13 | scaffold00004_400_2943 | -
Formate:tetrahydrofolate ligase (ADP-forming) | ATP + Formate + Tetrahydrofolate => ADP + Phosphate + 10-Formyltetrahydrofolate | cytosol | 6.3.4.3 | scaffold00004_28939_30534 | -
5,10-Methylenetetrahydrofolate:glycine hydroxymethyltransferase | H2O + Glycine + 5-10-Methylenetetrahydrofolate <=> L-Serine + Tetrahydrofolate | cytosol | 2.1.2.1 | scaffold00001_295480_296847 | -
5,10-methylenetetrahydromethanopterin:glycine hydroxymethyltransferase | L-Serine + H4MPT => H2O + Glycine + 5,10-Methylenetetrahydromethanopterin | cytosol | 2.1.2.1 | scaffold00001_295480_296847 | -
5-Formyltetrahydrofolate cyclo-ligase (ADP-forming) | ATP + 5-Formyltetrahydrofolate => ADP + Phosphate + 5-10-Methenyltetrahydrofolate | cytosol | 6.3.3.2 | - | -
5-methyltetrahydrofolate:NAD+ oxidoreductase | H+ + NADH + 5-10-Methylenetetrahydrofolate => NAD + 5-Methyltetrahydrofolate | cytosol | 1.5.1.20, 1.1.1.171 | scaffold00010_132674_131808 or scaffold00012_91614_92441 | -
5-methyltetrahydropteroyltri-L-glutamate:L-selenohomocysteine Se-methyltransferase | 5-Methyltetrahydropteroyltri-L-glutamate + Selenohomocysteine <=> Tetrahydropteroyltri-L-glutamate + Selenomethionine | cytosol | 2.1.1.14 | scaffold00004_400_2943 or scaffold00012_89554_91122 | -

Genes: scaffold00004_28939_30534, scaffold00001_295480_296847, scaffold00004_400_2943, scaffold00005_131162_132019, scaffold00010_132674_131808, scaffold00012_91614_92441, scaffold00012_89554_91122

Subsystem: folate transformations II